Fatty acid metabolism - Burkholderia pseudomallei MSHR146
KEGG pathway bpsu01212
Organism: Burkholderia pseudomallei MSHR146 (Prokaryotes > Bacteria > Betaproteobacteria > Burkholderia)
Derived from the reference map by orthology, which does not show that the pathway is active here.
Class: Pathway map

## Fatty acid biosynthesis, elongation (module M00083, complete in this genome)
1. Acetyl-[acyl-carrier protein] + Malonyl-[acyl-carrier protein] => Acetoacetyl-[acp]. Acetyl-[acyl-carrier protein] + Malonyl-[acyl-carrier protein] <=> Acetoacetyl-[acp] + CO2 + Acyl-carrier protein (R04355, EC 2.3.1.179). Catalysed by 3-oxoacyl-[acyl-carrier-protein] synthase II: fabF (BBN_996).
2. Acetoacetyl-[acp] => (3R)-3-Hydroxybutanoyl-[acyl-carrier protein]. (3R)-3-Hydroxybutanoyl-[acyl-carrier protein] + NADP+ <=> Acetoacetyl-[acp] + NADPH + H+ (R04533, EC 1.1.1.100). Catalysed by 3-oxoacyl-[acyl-carrier protein] reductase: BBN_2420, BBN_2552, BBN_4167, BBN_4325, BBN_4687, fabG (BBN_994).
3. (3R)-3-Hydroxybutanoyl-[acyl-carrier protein] => But-2-enoyl-[acyl-carrier protein]. (3R)-3-Hydroxybutanoyl-[acyl-carrier protein] <=> But-2-enoyl-[acyl-carrier protein] + H2O (R04428, EC 4.2.1.59). Catalysed by 3-hydroxyacyl-[acyl-carrier-protein] dehydratase: fabZ (BBN_1314).
4. But-2-enoyl-[acyl-carrier protein] => Butyryl-[acp]. Butyryl-[acp] + NAD+ <=> But-2-enoyl-[acyl-carrier protein] + NADH + H+ (R04429, EC 1.3.1.9). Catalysed by enoyl-[acyl-carrier protein] reductase I: fabI (BBN_1254), fabI (BBN_4125); enoyl-[acyl-carrier protein] reductase / trans-2-enoyl-CoA reductase (NAD+): BBN_2016. Alternatively: Butyryl-[acp] + NADP+ <=> But-2-enoyl-[acyl-carrier protein] + NADPH + H+ (R04430, EC 1.3.1.10). Catalysed by enoyl-[acyl-carrier protein] reductase I: fabI.
5. Butyryl-[acp] + Malonyl-[acyl-carrier protein] => 3-Oxohexanoyl-[acp]. Butyryl-[acp] + Malonyl-[acyl-carrier protein] <=> 3-Oxohexanoyl-[acp] + CO2 + Acyl-carrier protein (R04952, EC 2.3.1.179). Catalysed by 3-oxoacyl-[acyl-carrier-protein] synthase II: fabF.
6. 3-Oxohexanoyl-[acp] => (3R)-3-Hydroxyhexanoyl-[acyl-carrier protein]. (3R)-3-Hydroxyhexanoyl-[acyl-carrier protein] + NADP+ <=> 3-Oxohexanoyl-[acp] + NADPH + H+ (R04953, EC 1.1.1.100). Catalysed by 3-oxoacyl-[acyl-carrier protein] reductase: BBN_2420, BBN_2552, BBN_4167, BBN_4325, BBN_4687, fabG.
7. (3R)-3-Hydroxyhexanoyl-[acyl-carrier protein] => trans-Hex-2-enoyl-[acp]. (3R)-3-Hydroxyhexanoyl-[acyl-carrier protein] <=> trans-Hex-2-enoyl-[acp] + H2O (R04954, EC 4.2.1.59). Catalysed by 3-hydroxyacyl-[acyl-carrier-protein] dehydratase: fabZ.
8. trans-Hex-2-enoyl-[acp] => Hexanoyl-[acp]. Hexanoyl-[acp] + NAD+ <=> trans-Hex-2-enoyl-[acp] + NADH + H+ (R04955, EC 1.3.1.9). Catalysed by enoyl-[acyl-carrier protein] reductase I: fabI; enoyl-[acyl-carrier protein] reductase / trans-2-enoyl-CoA reductase (NAD+): BBN_2016. Alternatively: Hexanoyl-[acp] + NADP+ <=> trans-Hex-2-enoyl-[acp] + NADPH + H+ (R04956, EC 1.3.1.10). Catalysed by enoyl-[acyl-carrier protein] reductase I: fabI.
9. Hexanoyl-[acp] + Malonyl-[acyl-carrier protein] => 3-Oxooctanoyl-[acp]. Hexanoyl-[acp] + Malonyl-[acyl-carrier protein] <=> 3-Oxooctanoyl-[acp] + CO2 + Acyl-carrier protein (R04957, EC 2.3.1.179). Catalysed by 3-oxoacyl-[acyl-carrier-protein] synthase II: fabF.
10. 3-Oxooctanoyl-[acp] => (3R)-3-Hydroxyoctanoyl-[acyl-carrier protein]. (3R)-3-Hydroxyoctanoyl-[acyl-carrier protein] + NADP+ <=> 3-Oxooctanoyl-[acp] + NADPH + H+ (R04536, EC 1.1.1.100). Catalysed by 3-oxoacyl-[acyl-carrier protein] reductase: BBN_2420, BBN_2552, BBN_4167, BBN_4325, BBN_4687, fabG.
11. (3R)-3-Hydroxyoctanoyl-[acyl-carrier protein] => trans-Oct-2-enoyl-[acp]. (3R)-3-Hydroxyoctanoyl-[acyl-carrier protein] <=> trans-Oct-2-enoyl-[acp] + H2O (R04537, EC 4.2.1.59). Catalysed by 3-hydroxyacyl-[acyl-carrier-protein] dehydratase: fabZ.
12. trans-Oct-2-enoyl-[acp] => Octanoyl-[acp]. Octanoyl-[acp] + NAD+ <=> trans-Oct-2-enoyl-[acp] + NADH + H+ (R04958, EC 1.3.1.9). Catalysed by enoyl-[acyl-carrier protein] reductase I: fabI; enoyl-[acyl-carrier protein] reductase / trans-2-enoyl-CoA reductase (NAD+): BBN_2016. Alternatively: Octanoyl-[acp] + NADP+ <=> trans-Oct-2-enoyl-[acp] + NADPH + H+ (R04959, EC 1.3.1.10). Catalysed by enoyl-[acyl-carrier protein] reductase I: fabI.
13. Octanoyl-[acp] + Malonyl-[acyl-carrier protein] => 3-Oxodecanoyl-[acp]. Octanoyl-[acp] + Malonyl-[acyl-carrier protein] <=> 3-Oxodecanoyl-[acp] + CO2 + Acyl-carrier protein (R04960, EC 2.3.1.179). Catalysed by 3-oxoacyl-[acyl-carrier-protein] synthase II: fabF.
14. 3-Oxodecanoyl-[acp] => (3R)-3-Hydroxydecanoyl-[acyl-carrier protein]. (3R)-3-Hydroxydecanoyl-[acyl-carrier protein] + NADP+ <=> 3-Oxodecanoyl-[acp] + NADPH (R04534, EC 1.1.1.100). Catalysed by 3-oxoacyl-[acyl-carrier protein] reductase: BBN_2420, BBN_2552, BBN_4167, BBN_4325, BBN_4687, fabG.
15. (3R)-3-Hydroxydecanoyl-[acyl-carrier protein] => trans-Dec-2-enoyl-[acp]. (3R)-3-Hydroxydecanoyl-[acyl-carrier protein] <=> trans-Dec-2-enoyl-[acp] + H2O (R04535, EC 4.2.1.59). Catalysed by 3-hydroxyacyl-[acyl-carrier-protein] dehydratase: fabZ.
16. trans-Dec-2-enoyl-[acp] => Decanoyl-[acp]. Decanoyl-[acp] + NAD+ <=> trans-Dec-2-enoyl-[acp] + NADH + H+ (R04961, EC 1.3.1.9). Catalysed by enoyl-[acyl-carrier protein] reductase I: fabI; enoyl-[acyl-carrier protein] reductase / trans-2-enoyl-CoA reductase (NAD+): BBN_2016. Alternatively: Decanoyl-[acp] + NADP+ <=> trans-Dec-2-enoyl-[acp] + NADPH + H+ (R04962, EC 1.3.1.10). Catalysed by enoyl-[acyl-carrier protein] reductase I: fabI.
17. Decanoyl-[acp] + Malonyl-[acyl-carrier protein] => 3-Oxododecanoyl-[acp]. Decanoyl-[acp] + Malonyl-[acyl-carrier protein] <=> 3-Oxododecanoyl-[acp] + CO2 + Acyl-carrier protein (R04963, EC 2.3.1.179). Catalysed by 3-oxoacyl-[acyl-carrier-protein] synthase II: fabF.
18. 3-Oxododecanoyl-[acp] => (3R)-3-Hydroxydodecanoyl-[acyl-carrier protein]. (3R)-3-Hydroxydodecanoyl-[acyl-carrier protein] + NADP+ <=> 3-Oxododecanoyl-[acp] + NADPH + H+ (R04964, EC 1.1.1.100). Catalysed by 3-oxoacyl-[acyl-carrier protein] reductase: BBN_2420, BBN_2552, BBN_4167, BBN_4325, BBN_4687, fabG.
19. (3R)-3-Hydroxydodecanoyl-[acyl-carrier protein] => trans-Dodec-2-enoyl-[acp]. (3R)-3-Hydroxydodecanoyl-[acyl-carrier protein] <=> trans-Dodec-2-enoyl-[acp] + H2O (R04965, EC 4.2.1.59). Catalysed by 3-hydroxyacyl-[acyl-carrier-protein] dehydratase: fabZ.
20. trans-Dodec-2-enoyl-[acp] => Dodecanoyl-[acyl-carrier protein]. Dodecanoyl-[acyl-carrier protein] + NAD+ <=> trans-Dodec-2-enoyl-[acp] + NADH + H+ (R04724, EC 1.3.1.9). Catalysed by enoyl-[acyl-carrier protein] reductase I: fabI; enoyl-[acyl-carrier protein] reductase / trans-2-enoyl-CoA reductase (NAD+): BBN_2016. Alternatively: Dodecanoyl-[acyl-carrier protein] + NADP+ <=> trans-Dodec-2-enoyl-[acp] + NADPH + H+ (R04725, EC 1.3.1.10). Catalysed by enoyl-[acyl-carrier protein] reductase I: fabI.
21. Dodecanoyl-[acyl-carrier protein] + Malonyl-[acyl-carrier protein] => 3-Oxotetradecanoyl-[acp]. Dodecanoyl-[acyl-carrier protein] + Malonyl-[acyl-carrier protein] <=> 3-Oxotetradecanoyl-[acp] + CO2 + Acyl-carrier protein (R04726, EC 2.3.1.179). Catalysed by 3-oxoacyl-[acyl-carrier-protein] synthase II: fabF.
22. 3-Oxotetradecanoyl-[acp] => (3R)-3-Hydroxytetradecanoyl-[acyl-carrier protein]. (3R)-3-Hydroxytetradecanoyl-[acyl-carrier protein] + NADP+ <=> 3-Oxotetradecanoyl-[acp] + NADPH + H+ (R04566, EC 1.1.1.100). Catalysed by 3-oxoacyl-[acyl-carrier protein] reductase: BBN_2420, BBN_2552, BBN_4167, BBN_4325, BBN_4687, fabG.
23. (3R)-3-Hydroxytetradecanoyl-[acyl-carrier protein] => trans-Tetradec-2-enoyl-[acp]. (3R)-3-Hydroxytetradecanoyl-[acyl-carrier protein] <=> trans-Tetradec-2-enoyl-[acp] + H2O (R04568, EC 4.2.1.59). Catalysed by 3-hydroxyacyl-[acyl-carrier-protein] dehydratase: fabZ.
24. trans-Tetradec-2-enoyl-[acp] => Tetradecanoyl-[acp]. Tetradecanoyl-[acp] + NAD+ <=> trans-Tetradec-2-enoyl-[acp] + NADH + H+ (R04966, EC 1.3.1.9). Catalysed by enoyl-[acyl-carrier protein] reductase I: fabI; enoyl-[acyl-carrier protein] reductase / trans-2-enoyl-CoA reductase (NAD+): BBN_2016. Alternatively: Tetradecanoyl-[acp] + NADP+ <=> trans-Tetradec-2-enoyl-[acp] + NADPH + H+ (R04967, EC 1.3.1.10). Catalysed by enoyl-[acyl-carrier protein] reductase I: fabI.
25. Tetradecanoyl-[acp] + Malonyl-[acyl-carrier protein] => 3-Oxohexadecanoyl-[acp]. Tetradecanoyl-[acp] + Malonyl-[acyl-carrier protein] <=> 3-Oxohexadecanoyl-[acp] + CO2 + Acyl-carrier protein (R04968, EC 2.3.1.179). Catalysed by 3-oxoacyl-[acyl-carrier-protein] synthase II: fabF.
26. 3-Oxohexadecanoyl-[acp] => (3R)-3-Hydroxypalmitoyl-[acyl-carrier protein]. (3R)-3-Hydroxypalmitoyl-[acyl-carrier protein] + NADP+ <=> 3-Oxohexadecanoyl-[acp] + NADPH + H+ (R04543, EC 1.1.1.100). Catalysed by 3-oxoacyl-[acyl-carrier protein] reductase: BBN_2420, BBN_2552, BBN_4167, BBN_4325, BBN_4687, fabG.
27. (3R)-3-Hydroxypalmitoyl-[acyl-carrier protein] => trans-Hexadec-2-enoyl-[acp]. (3R)-3-Hydroxypalmitoyl-[acyl-carrier protein] <=> trans-Hexadec-2-enoyl-[acp] + H2O (R04544, EC 4.2.1.59). Catalysed by 3-hydroxyacyl-[acyl-carrier-protein] dehydratase: fabZ.
28. trans-Hexadec-2-enoyl-[acp] => Hexadecanoyl-[acp]. Hexadecanoyl-[acp] + NAD+ <=> trans-Hexadec-2-enoyl-[acp] + NADH + H+ (R04969, EC 1.3.1.9). Catalysed by enoyl-[acyl-carrier protein] reductase I: fabI; enoyl-[acyl-carrier protein] reductase / trans-2-enoyl-CoA reductase (NAD+): BBN_2016. Alternatively: Hexadecanoyl-[acp] + NADP+ <=> trans-Hexadec-2-enoyl-[acp] + NADPH + H+ (R04970, EC 1.3.1.10). Catalysed by enoyl-[acyl-carrier protein] reductase I: fabI.

## beta-Oxidation (module M00087, complete in this genome)
1. Palmitoyl-CoA => trans-Hexadec-2-enoyl-CoA. Palmitoyl-CoA + FAD <=> trans-Hexadec-2-enoyl-CoA + FADH2 (R01279, EC 1.3.8.7). Catalysed by acyl-CoA dehydrogenase: BBN_2348, BBN_2936, BBN_3047, BBN_5320, BBN_5504.
2. trans-Hexadec-2-enoyl-CoA <=> (S)-3-Hydroxyhexadecanoyl-CoA. (S)-3-Hydroxyhexadecanoyl-CoA <=> trans-Hexadec-2-enoyl-CoA + H2O (R04738, EC 4.2.1.17). Catalysed by enoyl-CoA hydratase: BBN_382; 3-hydroxyacyl-CoA dehydrogenase / enoyl-CoA hydratase / 3-hydroxybutyryl-CoA epimerase: BBN_3462.
3. (S)-3-Hydroxyhexadecanoyl-CoA <=> 3-Oxopalmitoyl-CoA. (S)-3-Hydroxyhexadecanoyl-CoA + NAD+ <=> 3-Oxopalmitoyl-CoA + NADH + H+ (R04737, EC 1.1.1.35). Catalysed by 3-hydroxyacyl-CoA dehydrogenase / enoyl-CoA hydratase / 3-hydroxybutyryl-CoA epimerase: BBN_3462; 3-hydroxyacyl-CoA dehydrogenase: BBN_1417, BBN_2901, BBN_3113.
4. 3-Oxopalmitoyl-CoA <=> Tetradecanoyl-CoA + Acetyl-CoA. Tetradecanoyl-CoA + Acetyl-CoA <=> CoA + 3-Oxopalmitoyl-CoA (R03991, EC 2.3.1.16). Catalysed by acetyl-CoA acyltransferase: BBN_2900.
5. Tetradecanoyl-CoA => trans-Tetradec-2-enoyl-CoA. Tetradecanoyl-CoA + FAD <=> trans-Tetradec-2-enoyl-CoA + FADH2 (R03990, EC 1.3.8.7). Catalysed by acyl-CoA dehydrogenase: BBN_2348, BBN_2936, BBN_3047, BBN_5320, BBN_5504.
6. trans-Tetradec-2-enoyl-CoA <=> (S)-3-Hydroxytetradecanoyl-CoA. (S)-3-Hydroxytetradecanoyl-CoA <=> trans-Tetradec-2-enoyl-CoA + H2O (R04740, EC 4.2.1.17). Catalysed by enoyl-CoA hydratase: BBN_382; 3-hydroxyacyl-CoA dehydrogenase / enoyl-CoA hydratase / 3-hydroxybutyryl-CoA epimerase: BBN_3462.
7. (S)-3-Hydroxytetradecanoyl-CoA <=> 3-Oxotetradecanoyl-CoA. (S)-3-Hydroxytetradecanoyl-CoA + NAD+ <=> 3-Oxotetradecanoyl-CoA + NADH (R04739, EC 1.1.1.35). Catalysed by 3-hydroxyacyl-CoA dehydrogenase / enoyl-CoA hydratase / 3-hydroxybutyryl-CoA epimerase: BBN_3462; 3-hydroxyacyl-CoA dehydrogenase: BBN_1417, BBN_2901, BBN_3113.
8. 3-Oxotetradecanoyl-CoA <=> Lauroyl-CoA + Acetyl-CoA. Lauroyl-CoA + Acetyl-CoA <=> CoA + 3-Oxotetradecanoyl-CoA (R03858, EC 2.3.1.16). Catalysed by acetyl-CoA acyltransferase: BBN_2900.
9. Lauroyl-CoA => 2-trans-Dodecenoyl-CoA. Lauroyl-CoA + FAD <=> 2-trans-Dodecenoyl-CoA + FADH2 (R03857, EC 1.3.8.7). Catalysed by acyl-CoA dehydrogenase: BBN_2348, BBN_2936, BBN_3047, BBN_5320, BBN_5504.
10. 2-trans-Dodecenoyl-CoA <=> (S)-3-Hydroxydodecanoyl-CoA. (S)-3-Hydroxydodecanoyl-CoA <=> 2-trans-Dodecenoyl-CoA + H2O (R04170, EC 4.2.1.17). Catalysed by enoyl-CoA hydratase: BBN_382; 3-hydroxyacyl-CoA dehydrogenase / enoyl-CoA hydratase / 3-hydroxybutyryl-CoA epimerase: BBN_3462.
11. (S)-3-Hydroxydodecanoyl-CoA <=> 3-Oxododecanoyl-CoA. (S)-3-Hydroxydodecanoyl-CoA + NAD+ <=> 3-Oxododecanoyl-CoA + NADH + H+ (R04741, EC 1.1.1.35). Catalysed by 3-hydroxyacyl-CoA dehydrogenase / enoyl-CoA hydratase / 3-hydroxybutyryl-CoA epimerase: BBN_3462; 3-hydroxyacyl-CoA dehydrogenase: BBN_1417, BBN_2901, BBN_3113.
12. 3-Oxododecanoyl-CoA <=> Decanoyl-CoA + Acetyl-CoA. Decanoyl-CoA + Acetyl-CoA <=> CoA + 3-Oxododecanoyl-CoA (R04742, EC 2.3.1.16). Catalysed by acetyl-CoA acyltransferase: BBN_2900.
13. Decanoyl-CoA => trans-Dec-2-enoyl-CoA. Decanoyl-CoA + FAD <=> trans-Dec-2-enoyl-CoA + FADH2 (R04754, EC 1.3.8.7). Catalysed by acyl-CoA dehydrogenase: BBN_2348, BBN_2936, BBN_3047, BBN_5320, BBN_5504.
14. trans-Dec-2-enoyl-CoA <=> (S)-Hydroxydecanoyl-CoA. (S)-Hydroxydecanoyl-CoA <=> trans-Dec-2-enoyl-CoA + H2O (R04744, EC 4.2.1.17). Catalysed by enoyl-CoA hydratase: BBN_382; 3-hydroxyacyl-CoA dehydrogenase / enoyl-CoA hydratase / 3-hydroxybutyryl-CoA epimerase: BBN_3462.
15. (S)-Hydroxydecanoyl-CoA <=> 3-Oxodecanoyl-CoA. (S)-Hydroxydecanoyl-CoA + NAD+ <=> 3-Oxodecanoyl-CoA + NADH + H+ (R04743, EC 1.1.1.35). Catalysed by 3-hydroxyacyl-CoA dehydrogenase: BBN_1417, BBN_2901, BBN_3113.
16. 3-Oxodecanoyl-CoA <=> Octanoyl-CoA + Acetyl-CoA. Octanoyl-CoA + Acetyl-CoA <=> CoA + 3-Oxodecanoyl-CoA (R03778, EC 2.3.1.16). Catalysed by acetyl-CoA acyltransferase: BBN_2900.
17. Octanoyl-CoA => trans-Oct-2-enoyl-CoA. Octanoyl-CoA + FAD <=> trans-Oct-2-enoyl-CoA + FADH2 (R03777, EC 1.3.8.7). Catalysed by acyl-CoA dehydrogenase: BBN_2348, BBN_2936, BBN_3047, BBN_5320, BBN_5504.
18. trans-Oct-2-enoyl-CoA <=> (S)-3-Hydroxyoctanoyl-CoA. (S)-3-Hydroxyoctanoyl-CoA <=> trans-Oct-2-enoyl-CoA + H2O (R04746, EC 4.2.1.17). Catalysed by enoyl-CoA hydratase: BBN_382; 3-hydroxyacyl-CoA dehydrogenase / enoyl-CoA hydratase / 3-hydroxybutyryl-CoA epimerase: BBN_3462.
19. (S)-3-Hydroxyoctanoyl-CoA <=> 3-Oxooctanoyl-CoA. (S)-3-Hydroxyoctanoyl-CoA + NAD+ <=> 3-Oxooctanoyl-CoA + NADH + H+ (R04745, EC 1.1.1.35). Catalysed by 3-hydroxyacyl-CoA dehydrogenase / enoyl-CoA hydratase / 3-hydroxybutyryl-CoA epimerase: BBN_3462; 3-hydroxyacyl-CoA dehydrogenase: BBN_1417, BBN_2901, BBN_3113.
20. 3-Oxooctanoyl-CoA <=> Hexanoyl-CoA + Acetyl-CoA. Hexanoyl-CoA + Acetyl-CoA <=> CoA + 3-Oxooctanoyl-CoA (R04747, EC 2.3.1.16). Catalysed by acetyl-CoA acyltransferase: BBN_2900.
21. Hexanoyl-CoA => trans-Hex-2-enoyl-CoA. Hexanoyl-CoA + FAD <=> trans-Hex-2-enoyl-CoA + FADH2 (R04751, EC 1.3.8.7). Catalysed by acyl-CoA dehydrogenase: BBN_2348, BBN_2936, BBN_3047, BBN_5320, BBN_5504.
22. trans-Hex-2-enoyl-CoA <=> (S)-Hydroxyhexanoyl-CoA. (S)-Hydroxyhexanoyl-CoA <=> trans-Hex-2-enoyl-CoA + H2O (R04749, EC 4.2.1.17). Catalysed by enoyl-CoA hydratase: BBN_382; 3-hydroxyacyl-CoA dehydrogenase / enoyl-CoA hydratase / 3-hydroxybutyryl-CoA epimerase: BBN_3462.
23. (S)-Hydroxyhexanoyl-CoA <=> 3-Oxohexanoyl-CoA. (S)-Hydroxyhexanoyl-CoA + NAD+ <=> 3-Oxohexanoyl-CoA + NADH + H+ (R04748, EC 1.1.1.35). Catalysed by 3-hydroxyacyl-CoA dehydrogenase / enoyl-CoA hydratase / 3-hydroxybutyryl-CoA epimerase: BBN_3462; 3-hydroxyacyl-CoA dehydrogenase: BBN_1417, BBN_2901, BBN_3113.
24. 3-Oxohexanoyl-CoA <=> Butanoyl-CoA + Acetyl-CoA. Acetyl-CoA + Butanoyl-CoA <=> CoA + 3-Oxohexanoyl-CoA (R01177, EC 2.3.1.16, 2.3.1.9). Catalysed by acetyl-CoA C-acetyltransferase: BBN_1419, BBN_1530, BBN_1535, BBN_3161, BBN_3463; acetyl-CoA acyltransferase: BBN_2900.
25. Butanoyl-CoA <=> Crotonoyl-CoA. Butanoyl-CoA + FAD <=> FADH2 + Crotonoyl-CoA (R01175, EC 1.3.8.7). Catalysed by acyl-CoA dehydrogenase: BBN_2348, BBN_2936, BBN_3047, BBN_5320, BBN_5504.
26. Crotonoyl-CoA <=> (S)-3-Hydroxybutanoyl-CoA. (S)-3-Hydroxybutanoyl-CoA <=> Crotonoyl-CoA + H2O (R03026, EC 4.2.1.17). Catalysed by enoyl-CoA hydratase: BBN_382; 3-hydroxyacyl-CoA dehydrogenase / enoyl-CoA hydratase / 3-hydroxybutyryl-CoA epimerase: BBN_3462.
27. (S)-3-Hydroxybutanoyl-CoA <=> Acetoacetyl-CoA. (S)-3-Hydroxybutanoyl-CoA + NAD+ <=> Acetoacetyl-CoA + NADH + H+ (R01975, EC 1.1.1.35). Catalysed by 3-hydroxyacyl-CoA dehydrogenase / enoyl-CoA hydratase / 3-hydroxybutyryl-CoA epimerase: BBN_3462; 3-hydroxyacyl-CoA dehydrogenase: BBN_1417, BBN_2901, BBN_3113.
28. Acetoacetyl-CoA <=> Acetyl-CoA. 2 Acetyl-CoA <=> CoA + Acetoacetyl-CoA (R00238, EC 2.3.1.16, 2.3.1.9). Catalysed by acetyl-CoA C-acetyltransferase: BBN_1419, BBN_1530, BBN_1535, BBN_3161, BBN_3463; acetyl-CoA acyltransferase: BBN_2900.

## Fatty acid biosynthesis, initiation (module M00082, complete in this genome)
1. Acetyl-CoA => Malonyl-CoA. ATP + Acetyl-CoA + HCO3- <=> ADP + Orthophosphate + Malonyl-CoA (R00742, EC 6.4.1.2). Catalysed by acetyl-CoA carboxylase, biotin carboxylase subunit: accC (BBN_3578), accC (BBN_449); acetyl-CoA carboxylase carboxyl transferase subunit alpha: accA (BBN_1217); acetyl-CoA carboxylase carboxyl transferase subunit beta: accD (BBN_5149); acetyl-CoA carboxylase biotin carboxyl carrier protein: BBN_3579, accB (BBN_450).
2. Malonyl-CoA => Malonyl-[acyl-carrier protein]. Malonyl-CoA + Acyl-carrier protein <=> CoA + Malonyl-[acyl-carrier protein] (R01626, EC 2.3.1.39). Catalysed by [acyl-carrier-protein] S-malonyltransferase: mdcH (BBN_2234), fabD (BBN_993).
3. From the substrate of step 1: Acetyl-CoA => Acetyl-[acyl-carrier protein]. Reaction R01624. No gene is listed for this step.
4. Acetyl-[acyl-carrier protein] + Malonyl-[acyl-carrier protein] => Acetoacetyl-[acp]. Reaction R04355 (fabF), as in step 1 of module M00083.
  Alternative to steps 3-4: Acetyl-CoA + Malonyl-[acyl-carrier protein] => Acetoacetyl-[acp]. Acetyl-CoA + Malonyl-[acyl-carrier protein] <=> Acetoacetyl-[acp] + CoA + CO2 (R10707, EC 2.3.1.180). Catalysed by 3-oxoacyl-[acyl-carrier-protein] synthase III: pqsD (BBN_3884), fabH (BBN_992).

## Further reactions
  Hexadecanoic acid => Palmitoyl-CoA. ATP + Hexadecanoic acid + CoA <=> AMP + Palmitoyl-CoA + Diphosphate (R01280, EC 6.2.1.3). Catalysed by long-chain-fatty-acid---CoA ligase: fadD (BBN_1878), BBN_2707, BBN_392, BBN_5511.
  Hexadecanoyl-[acp] => 3-Oxostearoyl-[acp]. Hexadecanoyl-[acp] + Malonyl-[acyl-carrier protein] <=> 3-Oxostearoyl-[acp] + Acyl-carrier protein + CO2 (R07762, EC 2.3.1.179). Catalysed by 3-oxoacyl-[acyl-carrier-protein] synthase II: fabF.
  3-Oxostearoyl-[acp] => (3R)-3-Hydroxyoctadecanoyl-[acyl-carrier protein]. 3-Oxostearoyl-[acp] + NADPH + H+ <=> (3R)-3-Hydroxyoctadecanoyl-[acyl-carrier protein] + NADP+ (R07763, EC 1.1.1.100). Catalysed by 3-oxoacyl-[acyl-carrier protein] reductase: BBN_2420, BBN_2552, BBN_4167, BBN_4325, BBN_4687, fabG.
  (3R)-3-Hydroxyoctadecanoyl-[acyl-carrier protein] => (2E)-Octadecenoyl-[acp]. (3R)-3-Hydroxyoctadecanoyl-[acyl-carrier protein] <=> (2E)-Octadecenoyl-[acp] + H2O (R07764, EC 2.3.1.-, 4.2.1.-). Catalysed by 3-hydroxyacyl-[acyl-carrier-protein] dehydratase: fabZ.
  (2E)-Octadecenoyl-[acp] => Octadecanoyl-[acyl-carrier protein]. (2E)-Octadecenoyl-[acp] + NADH + H+ <=> Octadecanoyl-[acyl-carrier protein] + NAD+ (R07765, EC 1.3.1.9). Catalysed by enoyl-[acyl-carrier protein] reductase I: fabI.
  Links Stearoyl-CoA and Oleoyl-CoA. Stearoyl-CoA + 2 Ferrocytochrome b5 + Oxygen + 2 H+ <=> Oleoyl-CoA + 2 Ferricytochrome b5 + 2 H2O (R02222, EC 1.14.19.1). Catalysed by stearoyl-CoA desaturase (Delta-9 desaturase): BBN_2658, BBN_5512, BBN_5515.

## Modules complete in this genome
  beta-Oxidation, acyl-CoA synthesis (M00086)
  Fatty acid biosynthesis, initiation (M00082)
  Fatty acid biosynthesis, elongation (M00083)
  beta-Oxidation (M00087)
